Thiamine metabolism in Helicobacter pylori Hp P 25
Subsystem of AGORA2 Helicobacter pylori Hp P 25, a genome-scale metabolic model of Helicobacter pylori Hp P 25, version 2.01. It holds 7 reactions and 12 genes.
Reactions are grouped by the subsystem they have in other AGORA2 strains.

- 4-Methyl-5-(2-hydroxyethyl)-thiazole + ATP => 4-Methyl-5-(2-phosphoethyl)-thiazole + ADP + H+ in the cytoplasm. hydroxyethylthiazole kinase (EC 2.7.1.50), encoded by WP_000910660.1 or AYS10_RS05285.
- 2-Methyl-4-amino-5-hydroxymethylpyrimidine diphosphate + 4-Methyl-5-(2-phosphoethyl)-thiazole + H+ => Diphosphate + Thiamin monophosphate in the cytoplasm. thiamine-phosphate diphosphorylase (EC 2.5.1.3), encoded by AYS10_RS05275.
- 2-Methyl-4-amino-5-hydroxymethylpyrimidine diphosphate + 4-Methyl-5-[2-(phosphonooxy)ethyl]-1,3-thiazole-2-carboxylate + 2 H+ <=> CO2 + Diphosphate + Thiamin monophosphate in the cytoplasm. Thiamine-phosphate diphosphorylase, encoded by 992084.3.1204_5.peg.
- 4-Amino-5-hydroxymethyl-2-methylpyrimidine + ATP => 4-Amino-2-methyl-5-phosphomethylpyrimidine + ADP + H+ in the cytoplasm. hydroxymethylpyrimidine kinase (ATP) (EC 2.7.1.49), encoded by AYS10_RS05280.
- 4-Amino-2-methyl-5-phosphomethylpyrimidine + ATP => 2-Methyl-4-amino-5-hydroxymethylpyrimidine diphosphate + ADP in the cytoplasm. phosphomethylpyrimidine kinase (EC 2.7.4.7), encoded by 992084.3.1205_18.peg.
- ATP + L-cysteine + 1-deoxy-D-xylulose 5-phosphate + L-tyrosine => 4-Hydroxy-benzyl alcohol + 4-Methyl-5-(2-phosphoethyl)-thiazole + L-alanine + AMP + CO2 + H2O + H+ + Diphosphate in the cytoplasm. thiazole phosphate synthesis, encoded by unknown genes and (AYS10_RS05125 or AYS10_RS00005) and unknown gene and (WP_001147562.1 or AYS10_RS06280 or AYS10_RS02285).
- ATP + Thiamin => AMP + H+ + Thiamine diphosphate in the cytoplasm. Thiamin Pyrophosphokinase (Ec 2.7.6.2), encoded by AYS10_RS07560.

Genes: WP_000910660.1, AYS10_RS05285, AYS10_RS05280, 992084.3.1205_18.peg, AYS10_RS05125, AYS10_RS00005, WP_001147562.1, AYS10_RS06280, AYS10_RS02285, AYS10_RS07560, AYS10_RS05275, 992084.3.1204_5.peg